# De Novo Triacylglycerol Biosynthesis TG(20:0/a-17:0/i-18:0) (SMP0109324, PW110367)

Organism: Bos taurus
Category: Metabolite Pathway / Metabolic
Propagated by homology from SMP0034006

## Description
A triglyceride (TG, triacylglycerol, TAG, or triacylglyceride) is an ester derived from glycerol and three fatty acids. Triglycerides are the main constituents of body fat in humans and other animals, as well as vegetable fat. They are also present in the blood to enable the bidirectional transference of adipose fat and blood glucose from the liver, and are a major component of human skin oils (Wikipedia). De novo biosynthesis of triglycerides is also known as the phosphatidic acid pathway, and it is mainly associated with the liver and adipose tissue. All membrane-localized enzymes are coloured dark green in the image. First, dihydroxyacetone phosphate (or glycerone phosphate) from glycolysis is used by the cytosolic enzyme glycerol-3-phosphate dehydrogenase [NAD(+)] to synthesize sn-glycerol 3-phosphate. Second, the mitochondrial outer membrane enzyme glycerol-3-phosphate acyltransferase esterifies an acyl-group to the sn-1 position of sn-glycerol 3-phosphate to form 1-acyl-sn-glycerol 3-phosphate (lysophosphatidic acid or LPA). The next three steps are localized to the endoplasmic reticulum membrane. The enzyme 1-acyl-sn-glycerol-3-phosphate acyltransferase converts LPA into phosphatidic acid (1,2-diacyl-sn-glycerol 3-phosphate) by esterifying an acyl-group to the sn-2 position of the glycerol backbone. Next, magnesium-dependent phosphatidate phosphatase catalyzes the conversion of phosphatidic acid into diacylglycerol. Last, the enzyme diacylglycerol O-acyltransferase synthesizes triacylglycerol from diacylglycerol and a fatty acyl-CoA.

## Steps
1. NADH + Dihydroxyacetone phosphate + Hydrogen Ion => NAD + Glycerol 3-phosphate; catalyst: Glycerol-3-phosphate dehydrogenase [NAD(+)], cytoplasmic (GPD1)
2. Eicosanoyl-CoA + Glycerol 3-phosphate => Coenzyme A + LPA(20:0/0:0); catalyst: Dihydroxyacetone phosphate acyltransferase (GNPAT)
3. Transport: LPA(20:0/0:0) [Mitochondrial Outer Membrane] => LPA(20:0/0:0) [Endoplasmic Reticulum Membrane]
4. Anteisoheptadecanoyl-CoA + LPA(20:0/0:0) => Coenzyme A + PA(20:0/a-17:0); catalyst: 1-acyl-sn-glycerol-3-phosphate acyltransferase alpha (AGPAT1)
5. Water + PA(20:0/a-17:0) => DG(20:0/a-17:0/0:0) + Phosphate; catalyst: Lipin 1 (LPIN1)
6. Isooctadecanoyl-CoA + DG(20:0/a-17:0/0:0) => Coenzyme A + TG(20:0/a-17:0/i-18:0); catalyst: Diacylglycerol O-acyltransferase 1 (DGAT1)

## Linked pathways
Glycolysis via Dihydroxyacetone phosphate

## Proteins
Glycerol-3-phosphate dehydrogenase [NAD(+)], cytoplasmic (GPD1, Q5EA88); Dihydroxyacetone phosphate acyltransferase (GNPAT, A4IF87); Lipin 1 (LPIN1, E1BPE8); Diacylglycerol O-acyltransferase 1 (DGAT1, Q8MK44); 1-acyl-sn-glycerol-3-phosphate acyltransferase alpha (AGPAT1, Q95JH2)

## Metabolites
Anteisoheptadecanoyl-CoA; Coenzyme A; DG(20:0/a-17:0/0:0); Dihydroxyacetone phosphate; Eicosanoyl-CoA; Glycerol 3-phosphate; Hydrogen Ion; Isooctadecanoyl-CoA; LPA(20:0/0:0); NAD; NADH; PA(20:0/a-17:0); Phosphate; TG(20:0/a-17:0/i-18:0); Water

## References
PMID 8944226, PMID 16305752, PMID 11860120, PMID 19393038, PMID 11827942, PMID 12077321